Valine, leucine and isoleucine degradation in an organism or community that the file does not name
Subsystem of SRR9275425.asm1 (Gibbons-Lab/2021_microbiome_course_data), a genome-scale metabolic model of an organism or community that the file does not name. It holds 6 reactions and 4 genes.
The model file names no subsystems; reactions are grouped by the subsystem or pathway that their identifiers have in BiGG, VMH, KEGG or MetaCyc, so a group may be only a fragment of its pathway.

1. 3-hydroxyacyl-CoA dehydratase (3-hydroxyisobutyryl-CoA) (mitochondria) (ECOAH12), EC 4.2.1.17
   2-Methylprop-2-enoyl-CoA + H2O → (S)-3-Hydroxyisobutyryl-CoA  (cytosol)
   Rhea 31175, 31176; KEGG R04224; MetaNetX MNXR138263

2. Methylcrotonoyl-CoA carboxylase (MCCC), EC 6.4.1.4
   3-Methylbut-2-enoyl-CoA + ATP + Bicarbonate → 3-Methylglutaconyl-CoA + ADP + H+ + Phosphate  (cytosol)
   Genes: k141_14_8 or (k141_14_7 and k141_14_8)
   KEGG R04138; MetaNetX MNXR101411

3. Methylglutaconyl-CoA hydratase (MGCH), EC 4.2.1.18
   3-Methylglutaconyl-CoA + H2O ⇌ Hydroxymethylglutaryl CoA  (cytosol)
   MetaNetX MNXR101513

4. 2-oxoisovalerate dehydrogenase (acylating; 4-methyl-2-oxopentaoate) (OIVD1r), EC 1.2.1.25
   4-Methyl-2-oxopentanoate + CoA + NAD+ ⇌ CO2 + Isovaleryl-CoA + NADH  (cytosol)
   Genes: k141_17_72 or k141_36_78
   Rhea 25177, 25178; KEGG R01651; MetaNetX MNXR102172

5. 2-oxoisovalerate dehydrogenase (acylating; 3-methyl-2-oxobutanoate) (OIVD2), EC 1.2.1.25
   3-Methyl-2-oxobutanoate + CoA + NAD+ → CO2 + Isobutyryl-CoA + NADH  (cytosol)
   Genes: k141_17_72 or k141_36_78
   Rhea 13997, 13998; KEGG R01210; MetaNetX MNXR102173

6. 2-oxoisovalerate dehydrogenase (acylating; 3-methyl-2-oxopentanoate) (OIVD3), EC 1.2.1.25
   (S)-3-Methyl-2-oxopentanoate + CoA + NAD+ → 2-Methylbutanoyl-CoA + CO2 + NADH  (cytosol)
   Genes: k141_17_72 or k141_36_78
   Rhea 30907, 30908; MetaNetX MNXR102174